Sulfur cycle - Chloracidobacterium validum
KEGG pathway cvl01320
Organism: Chloracidobacterium validum (Prokaryotes > Bacteria > Acidobacteriota > Chloracidobacterium)
Projected from a reference pathway through KEGG orthologs, so not all of it need apply to this organism.
Class: Pathway map

Reactions
Hydrogen sulfide => L-Cysteine. O-Acetyl-L-serine + Hydrogen sulfide <=> L-Cysteine + Acetate (R00897, EC 2.5.1.47). Catalysed by cysteine synthase: J8C06_03985.

Modules complete in this genome
Cysteine biosynthesis, serine => cysteine (M00021)
